tarmodcandida (hongzhonglu/AlphaGEM): Cyclic nucleotide metabolism
Organism: Saccharomyces cerevisiae S288C
3 reactions and 1 gene.

1. ADP-ribose 2,3-cyclic phosphodiesterase (r_0155), EC 3.1.4.37
   2',3'-cyclic AMP + H2O => adenosine 2'-phosphate + H+  (cytosol)
   Genes: Q59PZ7
   Evidence: PMID 10734185
   MetaNetX MNXR117324
   Note: model.S(601,134) curated (PR #222)

2. cyclic phosphodiesterase (r_4372), EC 3.1.4.37
   H2O + 2',3'-cyclic UMP => H+ + uridine 2'-phosphate  (cytosol)
   Genes: Q59PZ7
   MetaNetX MNXR117327
   Note: added after the Biolog update (PR #149); rhea:37239;2',3'-cyclic UMP_P Source

3. cyclic phosphodiesterase (r_4388), EC 3.1.4.37
   H2O + 2',3'-cyclic CMP => H+ + cytidine 2'-phosphate  (cytosol)
   Genes: Q59PZ7
   MetaNetX MNXR117326
   Note: added after the Biolog update (PR #149); rhea:41956;cytidine 2'-phosphate_P Source